chlorosalicylate degradation in Serinicoccus marinus
Subsystem of Serinicoccus-marinus (paromita98/RECONSTRUCTION-OF-GENOME-SCALE-METABOLIC-MODEL), a genome-scale metabolic model of Serinicoccus marinus. It holds 3 reactions and 4 genes.

reaction | equation | compartment | EC | gene rule | PMID
3-oxoadipate:NAD+ oxidoreductase | H+ + NADH + Maleylacetate => NAD + 3-Oxoadipate | cytosol | 1.3.1.32 | NZ_CP043808_1_1169361_1170830 or NZ_CP043808_1_118565_117198 or NZ_CP043808_1_1233613_1234986 or NZ_CP043808_1_1243233_1244681 | -
3-oxoadipate:NADP+ oxidoreductase | H+ + NADPH + Maleylacetate => NADP + 3-Oxoadipate | cytosol | 1.3.1.32 | NZ_CP043808_1_1169361_1170830 or NZ_CP043808_1_118565_117198 or NZ_CP043808_1_1233613_1234986 or NZ_CP043808_1_1243233_1244681 | -
maleylacetate reductase | H+ + NADH + 5-Methylmaleylacetate => NAD + 2-Methyl-3-oxoadipate | cytosol | 1.3.1.32 | NZ_CP043808_1_1169361_1170830 or NZ_CP043808_1_118565_117198 or NZ_CP043808_1_1233613_1234986 or NZ_CP043808_1_1243233_1244681 | -